streptomycin biosynthesis in an organism or community that the file does not name
Subsystem of filtered-Reactions.tbl (DriesClose/Validation-PaRMMoSaHN), a genome-scale metabolic model of an organism or community that the file does not name. It holds 5 reactions and 2 genes.

- Glucose-1-phosphate ⇌ D-glucose-6-phosphate in the cytosol. alpha-D-Glucose 1-phosphate 1,6-phosphomutase (EC 5.4.2.2, 2.7.5.1), encoded by HFBJIN_05355. KEGG R08639; MetaNetX MNXR102548.
- Ribose 1-phosphate ⇌ ribose-5-phosphate in the cytosol. D-Ribose 1,5-phosphomutase (EC 5.4.2.7, 2.7.5.6), encoded by HFBJIN_05355 or HFBJIN_16230. MetaNetX MNXR106810.
- alpha-D-Hexose 1-phosphate ⇌ alpha-D-Hexose 6-phosphate in the cytosol. alpha-D-Hexose 1-phosphate 1,6-phosphomutase (EC 5.4.2.2, 2.7.5.1), encoded by HFBJIN_05355. KEGG R03319; MetaNetX MNXR108091.
- Glucose-1-phosphate ⇌ beta-D-Glucose 6-phosphate in the cytosol. alpha-D-glucose 1,6-phosphomutase (EC 5.4.2.2, 2.7.5.1), encoded by HFBJIN_05355.
- Ribose 1-phosphate ⇌ alpha-D-Ribose 5-phosphate in the cytosol. D-Ribose 1,5-phosphomutase (EC 5.4.2.7, 2.7.5.6), encoded by HFBJIN_05355 or HFBJIN_16230.

Genes: HFBJIN_05355, HFBJIN_16230